One subsystem of AGORA2 Bacillus mycoides CER074, a genome-scale metabolic model of Bacillus mycoides CER074, version 2.01: 3 reactions and 3 genes.

1. 2-Isopentenyl-diphosphate:ATP delta2-isopentenyltransferase
   ATP + Dimethylallyl diphosphate + H+ <=> Isopentenyladenosine-5-triphosphate + Diphosphate  (cytosol)
   Genes: WP_002130227.1 or IEY_RS00040

2. 2-Isopentenyl-diphosphate:ADP delta2-isopentenyltransferase
   ADP + Dimethylallyl diphosphate + H+ <=> Isopnetenyladenosine-5-diphosphate + Diphosphate  (cytosol)
   Genes: WP_002130227.1 or IEY_RS00040

3. Thiazole tautomerase (TenI)
   2-[(2R,5Z)-2-Carboxy-4-methylthiazol-5(2H)-ylidene]ethyl phosphate <=> 4-Methyl-5-[2-(phosphonooxy)ethyl]-1,3-thiazole-2-carboxylate  (cytosol)
   Genes: 1053199.3.4873_3.peg

Subsystem: Zeatin biosynthesis